Tyrosine metabolism in Streptococcus mutans AC4446
Subsystem of AGORA2 Streptococcus mutans AC4446, a genome-scale metabolic model of Streptococcus mutans AC4446, version 2.01. It holds 5 reactions and 13 genes.

1. 3, 4-Dihydroxyphenylethyleneglycol:NAD+ Oxidoreductase, EC 1.1.1.1
   3,4-Dihydroxymandelaldehyde + proton + Nicotinamide adenine dinucleotide - reduced <=> 3,4-Dihydroxyphenylethyleneglycol + Nicotinamide adenine dinucleotide  (cytosol)
   Genes: D819_RS02160 or D819_RS09000
   Rhea 31150; KEGG R04880; MetaNetX MNXR94833

2. prephenate dehydrogenase, EC 1.3.1.12
   Nicotinamide adenine dinucleotide + Prephenate => 3-(4-hydroxyphenyl)pyruvate + Carbon dioxide + Nicotinamide adenine dinucleotide - reduced  (cytosol)
   Genes: WP_002271132.1 or D819_RS06345
   MetaNetX MNXR4402

3. Tyrosine Transaminase, EC 2.6.1.1, 2.6.1.5, 2.6.1.57, 2.6.1.9
   2-Oxoglutarate + L-tyrosine <=> 3-(4-hydroxyphenyl)pyruvate + L-glutamate  (cytosol)
   Genes: (D819_RS06205 or D819_RS03900 or D819_RS06950 or WP_002292492.1) or D819_RS09550 or (D819_RS04070 and unknown gene)
   KEGG R00734; MetaNetX MNXR105000

4. PrephenateNADP+ oxidoreductase(decarboxylating), EC 1.3.1.13
   Nicotinamide adenine dinucleotide phosphate + Prephenate => 3-(4-hydroxyphenyl)pyruvate + Carbon dioxide + Nicotinamide adenine dinucleotide phosphate - reduced  (cytosol)
   Genes: WP_002271132.1 or D819_RS06345
   MetaNetX MNXR4403

5. ATP:[protein]-L-tyrosine O-phosphotransferase (receptor-type)
   ATP + proton + Protein tyrosine <=> Protein Tyrosine Phosphate + ADP  (cytosol)
   Genes: WP_002277687.1 or WP_002263236.1 or WP_002277519.1

Genes: D819_RS02160, D819_RS09000, WP_002271132.1, D819_RS06345, WP_002277687.1, WP_002263236.1, WP_002277519.1, D819_RS06205, D819_RS03900, D819_RS06950, WP_002292492.1, D819_RS09550, D819_RS04070